Purine synthesis in Helicobacter pylori Gambia94 24
Subsystem of AGORA2 Helicobacter pylori Gambia94 24, a genome-scale metabolic model of Helicobacter pylori Gambia94 24, version 2.01. It holds 11 reactions and 6 genes.
Reactions are grouped by the subsystem they have in other AGORA2 strains.

reaction | equation | compartment | EC | gene rule | PMID
ADSL1r: adenylsuccinate lyase | N6-(1,2-Dicarboxyethyl)-AMP ⇌ AMP + Fumarate | cytoplasm | 4.3.2.2 | WP_000893826.1 or HPGAM_RS05520 or HPGAM_RS05520 or WP_000893826.1 | -
ADSL2r: adenylosuccinate lyase | (S)-2-[5-Amino-1-(5-phospho-D-ribosyl)imidazole-4-carboxamido]succinate ⇌ 5-Amino-1-(5-Phospho-D-ribosyl)imidazole-4-carboxamide + Fumarate | cytoplasm | 4.3.2.2 | HPGAM_RS05520 or WP_000893826.1 or WP_000893826.1 or HPGAM_RS05520 | -
AICART: Phosphoribosylaminoimidazolecarboxamide Formyltransferase | 10-Formyltetrahydrofolate + 5-Amino-1-(5-Phospho-D-ribosyl)imidazole-4-carboxamide ⇌ 5-Formamido-1-(5-phospho-D-ribosyl)imidazole-4-carboxamide + 5,6,7,8-Tetrahydrofolate | cytoplasm | 2.1.2.3 | - | -
IMPC: IMP Cyclohydrolase | H2O + IMP ⇌ 5-Formamido-1-(5-phospho-D-ribosyl)imidazole-4-carboxamide | cytoplasm | 2.1.2.3, 3.5.4.10 | - | -
GLUPRT: Glutamine Phosphoribosyldiphosphate Amidotransferase | L-glutamine + H2O + 5-Phospho-alpha-D-ribose 1-diphosphate → L-glutamate + Diphosphate + 5-Phospho-beta-D-ribosylamine | cytoplasm | 2.4.2.14 | WP_000789854.1 or HPGAM_RS06395 | -
PRAGS: phosphoribosylglycinamide synthetase | ATP + Glycine + 5-Phospho-beta-D-ribosylamine → ADP + N1-(5-Phospho-D-ribosyl)glycinamide + H+ + phosphate | cytoplasm | 6.3.4.13 | 907240.3.1260.peg | -
GARFTi: phosphoribosylglycinamide formyltransferase, irreversible | 10-Formyltetrahydrofolate + N1-(5-Phospho-D-ribosyl)glycinamide → N2-Formyl-N1-(5-phospho-D-ribosyl)glycinamide + H+ + 5,6,7,8-Tetrahydrofolate | cytoplasm | 2.1.2.2 | - | -
PRFGS: Phosphoribosylformylglycinamidine Synthase | ATP + N2-Formyl-N1-(5-phospho-D-ribosyl)glycinamide + L-glutamine + H2O → ADP + 2-(Formamido)-N1-(5-phospho-D-ribosyl)acetamidine + L-glutamate + H+ + phosphate | cytoplasm | 6.3.5.3 | - | -
PRAIS: phosphoribosylaminoimidazole synthase | ATP + 2-(Formamido)-N1-(5-phospho-D-ribosyl)acetamidine → ADP + 5-amino-1-(5-phospho-D-ribosyl)imidazole + 2 H+ + phosphate | cytoplasm | 6.3.3.1 | 907240.3.1148_11.peg | -
AIRC4: Phosphoribosylaminoimidazole carboxylase | 5-amino-1-(5-phospho-D-ribosyl)imidazole + ATP + Bicarbonate → 5-amino-1-(5-phospho-D-ribosyl)imidazole-4-carboxylate + ADP + H+ + phosphate | cytoplasm | 4.1.1.21 | - | -
PRASCSi: phosphoribosylaminoimidazolesuccinocarboxamide synthase | 5-amino-1-(5-phospho-D-ribosyl)imidazole-4-carboxylate + L-aspartate + ATP → (S)-2-[5-Amino-1-(5-phospho-D-ribosyl)imidazole-4-carboxamido]succinate + ADP + H+ + phosphate | cytoplasm | 6.3.2.6 | - | -

Genes: WP_000893826.1, HPGAM_RS05520, WP_000789854.1, HPGAM_RS06395, 907240.3.1260.peg, 907240.3.1148_11.peg